Gonzalez2010_N_pharaonis_metabolism (ankueken/concordant_complexes): Glycine, serine and threonine metabolism
Organism: an organism or community that the file does not name
21 reactions.
The model file names no subsystems; reactions are grouped by the subsystem or pathway that their identifiers have in BiGG, VMH, KEGG or MetaCyc, so a group may be only a fragment of its pathway.

- ATP + L-Aspartate <=> 4-Phospho-L-aspartate + ADP + H+ in the intracellular. ATP:L-aspartate 4-phosphotransferase, no gene assigned.
- NADP+ + Orthophosphate + L-Aspartate 4-semialdehyde <=> 4-Phospho-L-aspartate + NADPH + H+ in the intracellular. L-Aspartate-4-semialdehyde:NADP+ oxidoreductase (phosphorylating), no gene assigned.
- NADP+ + L-Homoserine <=> NADPH + L-Aspartate 4-semialdehyde + 2 H+ in the intracellular. L-Homoserine:NADP+ oxidoreductase, no gene assigned.
- ATP + L-Homoserine => ADP + O-Phospho-L-homoserine + H+ in the intracellular. ATP:L-homoserine O-phosphotransferase, no gene assigned.
- H2O + O-Phospho-L-homoserine => Orthophosphate + L-Threonine in the intracellular. O-Phospho-L-homoserine phospho-lyase (adding water), no gene assigned.
- L-Threonine => 2-Oxobutanoate + NH3 + H+ in the intracellular. L-threonine ammonia-lyase, no gene assigned.
- 2-Oxobutanoate + NH3 + H+ + L-Cysteine => H2O + L-Cystathionine in the intracellular. L-Cystathionine Lysteine-lyase (deaminating), no gene assigned.
- Pyruvate + H+ + L-Serine <=> L-Alanine + Hydroxypyruvate in the intracellular. L-Serine:pyruvate aminotransferase, no gene assigned.
- NADPH + H+ + Hydroxypyruvate => D-Glycerate + NADP+ in the intracellular. D-Glycerate:NADP+ 2-oxidoreductase, no gene assigned.
- D-Glycerate + ATP => ADP + 3-Phospho-D-glycerate + H+ in the intracellular. ATP:(R)-glycerate 3-phosphotransferase, no gene assigned.
- NAD+ + 3-Phospho-D-glycerate <=> NADH + 3-Phosphonooxypyruvate + H+ in the intracellular. 3-Phospho-D-glycerate:NAD+ 2-oxidoreductase, no gene assigned.
- 3-Phosphonooxypyruvate + L-Glutamate <=> O-Phospho-L-serine + 2-Oxoglutarate + H+ in the intracellular. 3-Phosphoserine:2-oxoglutarate aminotransferase, no gene assigned.
- H2O + O-Phospho-L-serine => Orthophosphate + L-Serine in the intracellular. L-O-Phosphoserine phosphohydrolase, no gene assigned.
- CDPdiacylglycerol + L-Serine => CMP + Phosphatidylserine + H+ in the intracellular. CDPdiacylglycerol:L-serine 3-O-phosphatidyltransferase, no gene assigned.
- Tetrahydrofolate + H+ + L-Serine => H2O + Glycine + 5,10-Methylenetetrahydrofolate in the intracellular. 5,10-Methylenetetrahydrofolate:glycine hydroxymethyltransferase, no gene assigned.
- Lipoylprotein + Glycine => CO2 + S-Aminomethyldihydrolipoylprotein in the intracellular. Glycine:lipoylprotein oxidoreductase (decarboxylating and, no gene assigned.
- Tetrahydrofolate + S-Aminomethyldihydrolipoylprotein => NH3 + Dihydrolipoylprotein + 5,10-Methylenetetrahydrofolate in the intracellular. S-Aminomethyldihydrolipoylprotein:(6S)-tetrahydrofolate, no gene assigned.
- NAD+ + Dihydrolipoylprotein => NADH + Lipoylprotein + H+ in the intracellular. 1.8.1.4, no gene assigned.
- H+ + L-Homocysteine + L-Serine => H2O + L-Cystathionine in the intracellular. L-Serine hydro-lyase (adding homocysteine), no gene assigned.
- L-Serine => NH3 + Pyruvate in the intracellular. L-serine ammonia-lyase, no gene assigned.
- NADH + H+ + Hydroxypyruvate => D-Glycerate + NAD+ in the intracellular. D-Glycerate:NADP+ 2-oxidoreductase, no gene assigned.